Purine catabolism in Escherichia coli MS 85 1
Subsystem of AGORA2 Escherichia coli MS 85 1, a genome-scale metabolic model of Escherichia coli MS 85 1, version 2.01. It holds 17 reactions and 24 genes.

- 5-amino-1-(5-phospho-D-ribosyl)imidazole-4-carboxylate + H+ => 5-amino-1-(5-phospho-D-ribosyl)imidazole + CO2 in the cytosol. 5aizc decarboxylase (EC 4.1.1.21), encoded by (HMPREF9350_RS17075 and HMPREF9350_RS17070) or HMPREF9350_RS17075 or HMPREF9350_RS17070. MetaNetX MNXR81638.
- 5-Hydroxyisourate + H2O <=> 5-Hydroxy-2-oxo-4-ureido-2,5-dihydro-1H-imidazole-5-carboxylate + H+ in the cytosol. 5-Hydroxyisourate amidohydrolase, encoded by HMPREF9350_RS07065 or WP_000126556.1.
- Adenosine + H2O + H+ => Inosine + Ammonium in the cytosol. Adenosine Deaminase (EC 3.5.4.4), encoded by WP_000567478.1 or HMPREF9350_RS0126140. Rhea 24411; KEGG R01560; MetaNetX MNXR95432.
- Inosine + phosphate <=> Hypoxanthine + alpha-D-Ribose 1-phosphate in the cytosol. Purine-Nucleoside Phosphorylase (Inosine) (EC 2.4.2.1, 2.4.2.15), encoded by HMPREF9350_RS15410 or HMPREF9350_RS18970 or (WP_000224877.1 or WP_000084573.1). Rhea 27649; KEGG R01863; MetaNetX MNXR103347.
- Deoxyinosine + phosphate <=> 2-Deoxy-D-ribose 1-phosphate + Hypoxanthine in the cytosol. Purine-Nucleoside Phosphorylase (Deoxyinosine) (EC 2.4.2.1, 2.4.2.4), encoded by HMPREF9350_RS15410 or HMPREF9350_RS18970 or (WP_000224877.1 or WP_000084573.1). Rhea 27753; KEGG R02748; MetaNetX MNXR103348.
- 2-deoxyadenosine + phosphate <=> 2-Deoxy-D-ribose 1-phosphate + Adenine in the cytosol. Purine-Nucleoside Phosphorylase (Deoxyadenosine) (EC 2.4.2.1), encoded by HMPREF9350_RS15410 or HMPREF9350_RS18970 or (WP_000224877.1 or WP_000084573.1). Rhea 27745; KEGG R02557; MetaNetX MNXR103344.
- Deoxyguanosine + phosphate <=> 2-Deoxy-D-ribose 1-phosphate + Guanine in the cytosol. Purine-Nucleoside Phosphorylase (Deoxyguanosine) (EC 2.4.2.1, 2.4.2.4), encoded by HMPREF9350_RS15410 or HMPREF9350_RS18970 or (WP_000224877.1 or WP_000084573.1). Rhea 27741; KEGG R01969; MetaNetX MNXR103346.
- Guanine + H2O + H+ => Ammonium + Xanthine in the cytosol. Guanine Deaminase (EC 3.5.4.3), encoded by (WP_001299798.1 or HMPREF9350_RS19680) or (HMPREF9350_RS0126140 or WP_000567478.1). Rhea 14668; KEGG R01676; MetaNetX MNXR100464.
- Diphosphate + Xanthosine 5-phosphate <=> 5-Phospho-alpha-D-ribose 1-diphosphate + Xanthine in the cytosol. Xanthine phosphoribosyltransferase, reversible (EC 2.4.2.22, 2.4.2.8), encoded by HMPREF9350_RS11980 or HMPREF9350_RS06470 or WP_001291992.1. MetaNetX MNXR70076.
- H2O + NAD+ + Xanthine => H+ + NADH + Urate in the cytosol. Xanthine:NAD+ Oxidoreductase (EC 1.17.1.4), encoded by HMPREF9350_RS06120 or (HMPREF9350_RS19760 and HMPREF9350_RS19755 and HMPREF9350_RS19750). MetaNetX MNXR5348.
- Guanosine + phosphate <=> Guanine + alpha-D-Ribose 1-phosphate in the cytosol. Purine-Nucleoside Phosphorylase (Guanosine) (EC 2.4.2.1, 2.4.2.15), encoded by HMPREF9350_RS15410 or HMPREF9350_RS18970 or (WP_000084573.1 or WP_000224877.1). Rhea 13236; KEGG R02147; MetaNetX MNXR103345.
- Nebularine + phosphate <=> Purine + alpha-D-Ribose 1-phosphate in the cytosol. Purine nucleoside:orthophosphate ribosyltransferase, encoded by WP_000084573.1 or WP_000224877.1.
- Adenosine + H2O => Adenine + D-ribose in the cytosol. adenosine hydrolase (EC 3.2.2.8), encoded by HMPREF9350_RS15625 or HMPREF9350_RS13970. MetaNetX MNXR68287.
- Allantoin + H2O => allantoate + H+ in the cytosol. allantoinase (EC 3.5.2.5), encoded by HMPREF9350_RS17125. MetaNetX MNXR81659.
- H2O + IMP => Inosine + phosphate in the cytosol. 5-Nucleotidase (IMP) (EC 3.1.3.5, 3.1.3.99), encoded by HMPREF9350_RS17245. Rhea 27721; KEGG R01126; MetaNetX MNXR102030.
- NAD+ + (-)-Ureidoglycolate => H+ + NADH + Oxalureate in the cytosol. ureidoglycolate dehydrogenase (EC 1.1.1.154), encoded by HMPREF9350_RS17100 or HMPREF9350_RS17100. MetaNetX MNXR5296.
- NADP+ + (-)-Ureidoglycolate <=> H+ + NADPH + Oxalureate in the cytosol. (S)-urdglyc[c]:nad[c]P+ oxidoreductase (EC 1.1.1.154), encoded by HMPREF9350_RS17100 or HMPREF9350_RS17100. MetaNetX MNXR6856.

Genes: HMPREF9350_RS17075, HMPREF9350_RS17070, HMPREF9350_RS07065, WP_000126556.1, WP_000567478.1, HMPREF9350_RS0126140, HMPREF9350_RS15625, HMPREF9350_RS13970, HMPREF9350_RS17125, WP_001299798.1, HMPREF9350_RS19680, HMPREF9350_RS17245, WP_000084573.1, WP_000224877.1, HMPREF9350_RS15410, HMPREF9350_RS18970, HMPREF9350_RS17100, HMPREF9350_RS11980, HMPREF9350_RS06470, WP_001291992.1, HMPREF9350_RS06120, HMPREF9350_RS19760, HMPREF9350_RS19755, HMPREF9350_RS19750